Fatty acid biosynthesis - Acinetobacter sp. Tol 5
KEGG pathway aciz00061
Organism: Acinetobacter sp. Tol 5 (Prokaryotes > Bacteria > other Gammaproteobacteria > Acinetobacter)
Projected from a reference pathway through KEGG orthologs, so not all of it need apply to this organism.
Class: Metabolism > Lipid metabolism

## Fatty acid biosynthesis, elongation (module M00083, complete in this genome)
Step 1: Acetyl-[acyl-carrier protein] + Malonyl-[acyl-carrier protein] => Acetoacetyl-[acp]. Acetyl-[acyl-carrier protein] + Malonyl-[acyl-carrier protein] <=> Acetoacetyl-[acp] + CO2 + Acyl-carrier protein (R04355, EC 2.3.1.41). Catalysed by 3-oxoacyl-[acyl-carrier-protein] synthase I: fabB (TOL5_07720).
Step 2: Acetoacetyl-[acp] <=> (3R)-3-Hydroxybutanoyl-[acyl-carrier protein]. (3R)-3-Hydroxybutanoyl-[acyl-carrier protein] + NADP+ <=> Acetoacetyl-[acp] + NADPH + H+ (R04533, EC 1.1.1.100). Catalysed by 3-oxoacyl-[acyl-carrier protein] reductase: TOL5_17550.
Step 3: (3R)-3-Hydroxybutanoyl-[acyl-carrier protein] <=> But-2-enoyl-[acyl-carrier protein]. (3R)-3-Hydroxybutanoyl-[acyl-carrier protein] <=> But-2-enoyl-[acyl-carrier protein] + H2O (R04428, EC 4.2.1.59). Catalysed by 3-hydroxyacyl-[acyl-carrier-protein] dehydratase: fabZ (TOL5_18600).
Step 4: But-2-enoyl-[acyl-carrier protein] <=> Butyryl-[acp]. Butyryl-[acp] + NAD+ <=> But-2-enoyl-[acyl-carrier protein] + NADH + H+ (R04429, EC 1.3.1.9). Catalysed by enoyl-[acyl-carrier protein] reductase I: fabI (TOL5_36940). Alternatively: Butyryl-[acp] + NADP+ <=> But-2-enoyl-[acyl-carrier protein] + NADPH + H+ (R04430, EC 1.3.1.10). Catalysed by enoyl-[acyl-carrier protein] reductase I: fabI.
Step 5: Butyryl-[acp] + Malonyl-[acyl-carrier protein] => 3-Oxohexanoyl-[acp]. Butyryl-[acp] + Malonyl-[acyl-carrier protein] <=> 3-Oxohexanoyl-[acp] + CO2 + Acyl-carrier protein (R04952, EC 2.3.1.41). Catalysed by 3-oxoacyl-[acyl-carrier-protein] synthase I: fabB.
Step 6: 3-Oxohexanoyl-[acp] <=> (3R)-3-Hydroxyhexanoyl-[acyl-carrier protein]. (3R)-3-Hydroxyhexanoyl-[acyl-carrier protein] + NADP+ <=> 3-Oxohexanoyl-[acp] + NADPH + H+ (R04953, EC 1.1.1.100). Catalysed by 3-oxoacyl-[acyl-carrier protein] reductase: TOL5_17550.
Step 7: (3R)-3-Hydroxyhexanoyl-[acyl-carrier protein] <=> trans-Hex-2-enoyl-[acp]. (3R)-3-Hydroxyhexanoyl-[acyl-carrier protein] <=> trans-Hex-2-enoyl-[acp] + H2O (R04954, EC 4.2.1.59). Catalysed by 3-hydroxyacyl-[acyl-carrier-protein] dehydratase: fabZ.
Step 8: trans-Hex-2-enoyl-[acp] <=> Hexanoyl-[acp]. Hexanoyl-[acp] + NAD+ <=> trans-Hex-2-enoyl-[acp] + NADH + H+ (R04955, EC 1.3.1.9). Catalysed by enoyl-[acyl-carrier protein] reductase I: fabI. Alternatively: Hexanoyl-[acp] + NADP+ <=> trans-Hex-2-enoyl-[acp] + NADPH + H+ (R04956, EC 1.3.1.10). Catalysed by enoyl-[acyl-carrier protein] reductase I: fabI.
Step 9: Hexanoyl-[acp] + Malonyl-[acyl-carrier protein] => 3-Oxooctanoyl-[acp]. Hexanoyl-[acp] + Malonyl-[acyl-carrier protein] <=> 3-Oxooctanoyl-[acp] + CO2 + Acyl-carrier protein (R04957, EC 2.3.1.41). Catalysed by 3-oxoacyl-[acyl-carrier-protein] synthase I: fabB.
Step 10: 3-Oxooctanoyl-[acp] <=> (3R)-3-Hydroxyoctanoyl-[acyl-carrier protein]. (3R)-3-Hydroxyoctanoyl-[acyl-carrier protein] + NADP+ <=> 3-Oxooctanoyl-[acp] + NADPH + H+ (R04536, EC 1.1.1.100). Catalysed by 3-oxoacyl-[acyl-carrier protein] reductase: TOL5_17550.
Step 11: (3R)-3-Hydroxyoctanoyl-[acyl-carrier protein] <=> trans-Oct-2-enoyl-[acp]. (3R)-3-Hydroxyoctanoyl-[acyl-carrier protein] <=> trans-Oct-2-enoyl-[acp] + H2O (R04537, EC 4.2.1.59). Catalysed by 3-hydroxyacyl-[acyl-carrier-protein] dehydratase: fabZ.
Step 12: trans-Oct-2-enoyl-[acp] <=> Octanoyl-[acp]. Octanoyl-[acp] + NAD+ <=> trans-Oct-2-enoyl-[acp] + NADH + H+ (R04958, EC 1.3.1.9). Catalysed by enoyl-[acyl-carrier protein] reductase I: fabI. Alternatively: Octanoyl-[acp] + NADP+ <=> trans-Oct-2-enoyl-[acp] + NADPH + H+ (R04959, EC 1.3.1.10). Catalysed by enoyl-[acyl-carrier protein] reductase I: fabI.
Step 13: Octanoyl-[acp] + Malonyl-[acyl-carrier protein] => 3-Oxodecanoyl-[acp]. Octanoyl-[acp] + Malonyl-[acyl-carrier protein] <=> 3-Oxodecanoyl-[acp] + CO2 + Acyl-carrier protein (R04960, EC 2.3.1.41). Catalysed by 3-oxoacyl-[acyl-carrier-protein] synthase I: fabB.
Step 14: 3-Oxodecanoyl-[acp] <=> (3R)-3-Hydroxydecanoyl-[acyl-carrier protein]. (3R)-3-Hydroxydecanoyl-[acyl-carrier protein] + NADP+ <=> 3-Oxodecanoyl-[acp] + NADPH (R04534, EC 1.1.1.100). Catalysed by 3-oxoacyl-[acyl-carrier protein] reductase: TOL5_17550.
Step 15: (3R)-3-Hydroxydecanoyl-[acyl-carrier protein] <=> trans-Dec-2-enoyl-[acp]. (3R)-3-Hydroxydecanoyl-[acyl-carrier protein] <=> trans-Dec-2-enoyl-[acp] + H2O (R04535, EC 4.2.1.59). Catalysed by 3-hydroxyacyl-[acyl-carrier-protein] dehydratase: fabZ.
Step 16: trans-Dec-2-enoyl-[acp] <=> Decanoyl-[acp]. Decanoyl-[acp] + NAD+ <=> trans-Dec-2-enoyl-[acp] + NADH + H+ (R04961, EC 1.3.1.9). Catalysed by enoyl-[acyl-carrier protein] reductase I: fabI. Alternatively: Decanoyl-[acp] + NADP+ <=> trans-Dec-2-enoyl-[acp] + NADPH + H+ (R04962, EC 1.3.1.10). Catalysed by enoyl-[acyl-carrier protein] reductase I: fabI.
Step 17: Decanoyl-[acp] + Malonyl-[acyl-carrier protein] => 3-Oxododecanoyl-[acp]. Decanoyl-[acp] + Malonyl-[acyl-carrier protein] <=> 3-Oxododecanoyl-[acp] + CO2 + Acyl-carrier protein (R04963, EC 2.3.1.41). Catalysed by 3-oxoacyl-[acyl-carrier-protein] synthase I: fabB.
Step 18: 3-Oxododecanoyl-[acp] <=> (3R)-3-Hydroxydodecanoyl-[acyl-carrier protein]. (3R)-3-Hydroxydodecanoyl-[acyl-carrier protein] + NADP+ <=> 3-Oxododecanoyl-[acp] + NADPH + H+ (R04964, EC 1.1.1.100). Catalysed by 3-oxoacyl-[acyl-carrier protein] reductase: TOL5_17550.
Step 19: (3R)-3-Hydroxydodecanoyl-[acyl-carrier protein] <=> trans-Dodec-2-enoyl-[acp]. (3R)-3-Hydroxydodecanoyl-[acyl-carrier protein] <=> trans-Dodec-2-enoyl-[acp] + H2O (R04965, EC 4.2.1.59). Catalysed by 3-hydroxyacyl-[acyl-carrier-protein] dehydratase: fabZ.
Step 20: trans-Dodec-2-enoyl-[acp] <=> Dodecanoyl-[acyl-carrier protein]. Dodecanoyl-[acyl-carrier protein] + NAD+ <=> trans-Dodec-2-enoyl-[acp] + NADH + H+ (R04724, EC 1.3.1.9). Catalysed by enoyl-[acyl-carrier protein] reductase I: fabI. Alternatively: Dodecanoyl-[acyl-carrier protein] + NADP+ <=> trans-Dodec-2-enoyl-[acp] + NADPH + H+ (R04725, EC 1.3.1.10). Catalysed by enoyl-[acyl-carrier protein] reductase I: fabI.
Step 21: Dodecanoyl-[acyl-carrier protein] + Malonyl-[acyl-carrier protein] => 3-Oxotetradecanoyl-[acp]. Dodecanoyl-[acyl-carrier protein] + Malonyl-[acyl-carrier protein] <=> 3-Oxotetradecanoyl-[acp] + CO2 + Acyl-carrier protein (R04726, EC 2.3.1.41). Catalysed by 3-oxoacyl-[acyl-carrier-protein] synthase I: fabB.
Step 22: 3-Oxotetradecanoyl-[acp] <=> (3R)-3-Hydroxytetradecanoyl-[acyl-carrier protein]. (3R)-3-Hydroxytetradecanoyl-[acyl-carrier protein] + NADP+ <=> 3-Oxotetradecanoyl-[acp] + NADPH + H+ (R04566, EC 1.1.1.100). Catalysed by 3-oxoacyl-[acyl-carrier protein] reductase: TOL5_17550.
Step 23: (3R)-3-Hydroxytetradecanoyl-[acyl-carrier protein] <=> trans-Tetradec-2-enoyl-[acp]. (3R)-3-Hydroxytetradecanoyl-[acyl-carrier protein] <=> trans-Tetradec-2-enoyl-[acp] + H2O (R04568, EC 4.2.1.59). Catalysed by 3-hydroxyacyl-[acyl-carrier-protein] dehydratase: fabZ.
Step 24: trans-Tetradec-2-enoyl-[acp] <=> Tetradecanoyl-[acp]. Tetradecanoyl-[acp] + NAD+ <=> trans-Tetradec-2-enoyl-[acp] + NADH + H+ (R04966, EC 1.3.1.9). Catalysed by enoyl-[acyl-carrier protein] reductase I: fabI. Alternatively: Tetradecanoyl-[acp] + NADP+ <=> trans-Tetradec-2-enoyl-[acp] + NADPH + H+ (R04967, EC 1.3.1.10). Catalysed by enoyl-[acyl-carrier protein] reductase I: fabI.
Step 25: Tetradecanoyl-[acp] + Malonyl-[acyl-carrier protein] => 3-Oxohexadecanoyl-[acp]. Tetradecanoyl-[acp] + Malonyl-[acyl-carrier protein] <=> 3-Oxohexadecanoyl-[acp] + CO2 + Acyl-carrier protein (R04968, EC 2.3.1.41). Catalysed by 3-oxoacyl-[acyl-carrier-protein] synthase I: fabB.
Step 26: 3-Oxohexadecanoyl-[acp] <=> (3R)-3-Hydroxypalmitoyl-[acyl-carrier protein]. (3R)-3-Hydroxypalmitoyl-[acyl-carrier protein] + NADP+ <=> 3-Oxohexadecanoyl-[acp] + NADPH + H+ (R04543, EC 1.1.1.100). Catalysed by 3-oxoacyl-[acyl-carrier protein] reductase: TOL5_17550.
Step 27: (3R)-3-Hydroxypalmitoyl-[acyl-carrier protein] <=> trans-Hexadec-2-enoyl-[acp]. (3R)-3-Hydroxypalmitoyl-[acyl-carrier protein] <=> trans-Hexadec-2-enoyl-[acp] + H2O (R04544, EC 4.2.1.59). Catalysed by 3-hydroxyacyl-[acyl-carrier-protein] dehydratase: fabZ.
Step 28: trans-Hexadec-2-enoyl-[acp] <=> Hexadecanoyl-[acp]. Hexadecanoyl-[acp] + NAD+ <=> trans-Hexadec-2-enoyl-[acp] + NADH + H+ (R04969, EC 1.3.1.9). Catalysed by enoyl-[acyl-carrier protein] reductase I: fabI. Alternatively: Hexadecanoyl-[acp] + NADP+ <=> trans-Hexadec-2-enoyl-[acp] + NADPH + H+ (R04970, EC 1.3.1.10). Catalysed by enoyl-[acyl-carrier protein] reductase I: fabI.

## Further reactions
Acetyl-CoA <=> Malonyl-CoA. ATP + Acetyl-CoA + HCO3- <=> ADP + Orthophosphate + Malonyl-CoA (R00742, EC 6.4.1.2). Catalysed by acetyl-CoA carboxylase, biotin carboxylase subunit: accC_2 (TOL5_18820); acetyl-CoA carboxylase carboxyl transferase subunit beta: accD (TOL5_06200); acetyl-CoA carboxylase biotin carboxyl carrier protein: accB (TOL5_18830); acetyl-CoA/propionyl-CoA/long-chain acyl-CoA carboxylase, biotin carboxylase, biotin carboxyl carrier protein: accC_1 (TOL5_04860).
Malonyl-CoA => Malonyl-[acyl-carrier protein]. Malonyl-CoA + Acyl-carrier protein <=> CoA + Malonyl-[acyl-carrier protein] (R01626, EC 2.3.1.39). Catalysed by [acyl-carrier-protein] S-malonyltransferase: fabD (TOL5_06300).
Hexadecanoic acid => Palmitoyl-CoA. ATP + Hexadecanoic acid + CoA <=> AMP + Palmitoyl-CoA + Diphosphate (R01280, EC 6.2.1.3). Catalysed by long-chain-fatty-acid---CoA ligase: fadD4 (TOL5_27480), fadD (TOL5_40490).
Acyl-[acyl-carrier protein] + Malonyl-[acyl-carrier protein] => 3-Oxoacyl-[acyl-carrier protein]. Acyl-[acyl-carrier protein] + Malonyl-[acyl-carrier protein] <=> 3-Oxoacyl-[acyl-carrier protein] + CO2 + Acyl-carrier protein (R02768, EC 2.3.1.41). Catalysed by 3-oxoacyl-[acyl-carrier-protein] synthase I: fabB.
3-Oxoacyl-[acyl-carrier protein] <=> (3R)-3-Hydroxyacyl-[acyl-carrier protein]. (3R)-3-Hydroxyacyl-[acyl-carrier protein] + NADP+ <=> 3-Oxoacyl-[acyl-carrier protein] + NADPH + H+ (R02767, EC 1.1.1.100). Catalysed by 3-oxoacyl-[acyl-carrier protein] reductase: TOL5_17550.
(3R)-3-Hydroxyacyl-[acyl-carrier protein] <=> trans-2,3-Dehydroacyl-[acyl-carrier protein]. (3R)-3-Hydroxyacyl-[acyl-carrier protein] <=> trans-2,3-Dehydroacyl-[acyl-carrier protein] + H2O (R10208, EC 4.2.1.59). Catalysed by 3-hydroxyacyl-[acyl-carrier-protein] dehydratase: fabZ.
trans-2,3-Dehydroacyl-[acyl-carrier protein] <=> Acyl-[acyl-carrier protein]. Acyl-[acyl-carrier protein] + NAD+ <=> trans-2,3-Dehydroacyl-[acyl-carrier protein] + NADH + H+ (R01403, EC 1.3.1.9). Catalysed by enoyl-[acyl-carrier protein] reductase I: fabI.
trans-2,3-Dehydroacyl-[acyl-carrier protein] <=> Acyl-[acyl-carrier protein]. Acyl-[acyl-carrier protein] + NADP+ <=> trans-2,3-Dehydroacyl-[acyl-carrier protein] + NADPH + H+ (R01404, EC 1.3.1.10). Catalysed by enoyl-[acyl-carrier protein] reductase I: fabI.
Hexadecanoyl-[acp] + Malonyl-[acyl-carrier protein] => 3-Oxostearoyl-[acp]. Hexadecanoyl-[acp] + Malonyl-[acyl-carrier protein] <=> 3-Oxostearoyl-[acp] + Acyl-carrier protein + CO2 (R07762, EC 2.3.1.41). Catalysed by 3-oxoacyl-[acyl-carrier-protein] synthase I: fabB.
3-Oxostearoyl-[acp] <=> (3R)-3-Hydroxyoctadecanoyl-[acyl-carrier protein]. 3-Oxostearoyl-[acp] + NADPH + H+ <=> (3R)-3-Hydroxyoctadecanoyl-[acyl-carrier protein] + NADP+ (R07763, EC 1.1.1.100). Catalysed by 3-oxoacyl-[acyl-carrier protein] reductase: TOL5_17550.
(3R)-3-Hydroxyoctadecanoyl-[acyl-carrier protein] <=> (2E)-Octadecenoyl-[acp]. (3R)-3-Hydroxyoctadecanoyl-[acyl-carrier protein] <=> (2E)-Octadecenoyl-[acp] + H2O (R07764, EC 2.3.1.-, 4.2.1.-). Catalysed by 3-hydroxyacyl-[acyl-carrier-protein] dehydratase: fabZ.
(2E)-Octadecenoyl-[acp] <=> Octadecanoyl-[acyl-carrier protein]. (2E)-Octadecenoyl-[acp] + NADH + H+ <=> Octadecanoyl-[acyl-carrier protein] + NAD+ (R07765, EC 1.3.1.9). Catalysed by enoyl-[acyl-carrier protein] reductase I: fabI.
Long-chain fatty acid => Long-chain acyl-CoA. ATP + Long-chain fatty acid + CoA <=> AMP + Diphosphate + Long-chain acyl-CoA (R00390, EC 6.2.1.3). Catalysed by long-chain-fatty-acid---CoA ligase: fadD4, fadD.

## Modules complete in this genome
beta-Oxidation, acyl-CoA synthesis (M00086)
Fatty acid biosynthesis, elongation (M00083)
